Vitamins and Cofactor Biosynthesis in an organism or community that the file does not name
Subsystem of lane122s000601_bin.1.o (franciscozorrilla/soil_auxo), a genome-scale metabolic model of an organism or community that the file does not name. It holds 5 reactions and 3 genes.
The model file names no subsystems; reactions are grouped by the subsystem or pathway that their identifiers have in BiGG, VMH, KEGG or MetaCyc, so a group may be only a fragment of its pathway.

1. Hydroxymethylpyrimidine kinase (CTP) (HMPK2)
   4-Amino-5-hydroxymethyl-2-methylpyrimidine + CTP → 4-Amino-2-methyl-5-phosphomethylpyrimidine + CDP + H+  (cytosol)
   Genes: k141_455765_flag_1_multi_4_0000_len_11317_5

2. Hydroxymethylpyrimidine kinase (UTP) (HMPK3)
   4-Amino-5-hydroxymethyl-2-methylpyrimidine + UTP → 4-Amino-2-methyl-5-phosphomethylpyrimidine + H+ + UDP  (cytosol)
   Genes: k141_455765_flag_1_multi_4_0000_len_11317_5

3. Hydroxymethylpyrimidine kinase (GTP) (HMPK4)
   4-Amino-5-hydroxymethyl-2-methylpyrimidine + GTP → 4-Amino-2-methyl-5-phosphomethylpyrimidine + GDP + H+  (cytosol)
   Genes: k141_455765_flag_1_multi_4_0000_len_11317_5

4. Phosphopantothenate-cysteine ligase (PPNCL), EC 6.3.2.5
   D-4'-Phosphopantothenate + CTP + L-Cysteine → N-((R)-4-Phosphopantothenoyl)-L-cysteine + CDP + H+ + Phosphate  (cytosol)
   Genes: k141_437765_flag_1_multi_3_0000_len_3562_3

5. Protoporphyrinogen oxidase (anaerobic, FAD) (PPPGO4)
   3 FAD + Protoporphyrinogen IX → 3 FADH2 + Protoporphyrin  (cytosol)
   Genes: k141_109042_flag_1_multi_4_0000_len_1514_3